Cardiolipin Biosynthesis CL(11:0/14:0/a-15:0/19:0) (SMP0258515)

Organism: Mus musculus
Category: Metabolite Pathway / Metabolic

Description
Cardiolipin (CL) is an important component of the inner mitochondrial membrane where it constitutes about 20% of the total lipid composition. It is essential for the optimal function of numerous enzymes that are involved in mitochondrial energy metabolism (Wikipedia). Cardiolipin biosynthesis occurs mainly in the mitochondria, but there also exists an alternative synthesis route for CDP-diacylglycerol that takes place in the endoplasmic reticulum. This second route may supplement this pathway. All membrane-localized enzymes are coloured dark green in the image. First, dihydroxyacetone phosphate (or glycerone phosphate) from glycolysis is used by the cytosolic enzyme glycerol-3-phosphate dehydrogenase [NAD(+)] to synthesize sn-glycerol 3-phosphate. Second, the mitochondrial outer membrane enzyme glycerol-3-phosphate acyltransferase esterifies an acyl-group to the sn-1 position of sn-glycerol 3-phosphate to form 1-acyl-sn-glycerol 3-phosphate (lysophosphatidic acid or LPA). Third, the enzyme 1-acyl-sn-glycerol-3-phosphate acyltransferase converts LPA into phosphatidic acid (PA or 1,2-diacyl-sn-glycerol 3-phosphate) by esterifying an acyl-group to the sn-2 position of the glycerol backbone. PA is then transferred to the inner mitochondrial membrane to continue cardiolipin synthesis. Fourth, magnesium-dependent phosphatidate cytidylyltransferase catalyzes the conversion of PA into CDP-diacylglycerol. Fifth, CDP-diacylglycerol--glycerol-3-phosphate 3-phosphatidyltransferase synthesizes phosphatidylglycerophosphate (PGP). Sixth, phosphatidylglycerophosphatase and protein-tyrosine phosphatase dephosphorylates PGP to form phosphatidylglycerol (PG). Last, cardiolipin synthase catalyzes the synthesis of cardiolipin by transferring a phosphatidyl group from a second CDP-diacylglycerol to PG. It requires a divalent metal cation cofactor.

References
PMID 3027100, PMID 3755721, PMID 3015943, PMID 1721057, PMID 16682971, PMID 16141072